S55_minglc_871_04-11-2021 (andreas-wagner-uzh/community-assembly-2022): One carbon pool by folate
Organism: an organism or community that the file does not name
3 reactions.
The model file names no subsystems; reactions are grouped by the subsystem or pathway that their identifiers have in BiGG, VMH, KEGG or MetaCyc, so a group may be only a fragment of its pathway.

reaction | equation | compartment | EC | gene rule | PMID
R02235: Dihydrofolate:NAD+ oxidoreductase | NAD + dhf <=> NADH + H+ + Folate | cytosol | - | - | -
R00937: 5,6,7,8-Tetrahydrofolate:NAD+ oxidoreductase | 2 NADH + 2 H+ + Folate => 2 NAD + Tetrahydrofolate | cytosol | - | - | -
R00936: 5,6,7,8-Tetrahydrofolate:NAD+ oxidoreductase | NADH + H+ + dhf => NAD + Tetrahydrofolate | cytosol | - | - | -